Ether lipid metabolism in Homo sapiens
Subsystem of Generic genome-scale metabolic model of Homo sapiens (saracardoso/Metabolic_Models), a genome-scale metabolic model of Homo sapiens. It holds 16 reactions and 48 genes.

1. HMR_0703, EC 1.2.1.2
   2 H+ + 2 NADPH + palmitoyl-CoA => CoA + hexadecanol + 2 NADP+  (peroxisome)
   Genes: FAR2 or FAR1
   Evidence: PMID 15220348

2. HMR_0706, EC 2.3.1.42
   1-palmitoyl-dihydroxyacetone-phosphate + hexadecanol => GO3P + H+ + palmitate  (peroxisome)
   Genes: GNPAT
   Evidence: PMID 10215861, 10692424, 10415121

3. HMR_0705, EC 2.3.1.42
   DHAP + palmitoyl-CoA => 1-palmitoyl-dihydroxyacetone-phosphate + CoA  (peroxisome)
   Genes: GNPAT
   Evidence: PMID 10215861, 9536089, 11237722, 8186247

4. HMR_0708, EC 2.3.1.42
   GO3P + H+ + NADPH => 1-hexadecylglycerol-3-phosphate + NADP+  (cytosol)
   Genes: GNPAT
   Evidence: PMID 2335525

5. HMR_7598, EC 3.1.3.4
   2-acyl-1-alkyl-sn-glycero-3-phosphate + H2O => 1-alkyl-2-acylglycerol + Pi  (cytosol)
   Genes: PLPP1 or LPIN2 or PLPPR2 or PLPPR4 or PLPPR3 or LPIN3 or LPIN1 or PLPP2 or PLPP5 or PLPP3 or PLPP4

6. HMR_7600, EC 2.7.8.2
   1-alkyl-2-acylglycerol + CDP-choline => 1-radyl-2-acyl-sn-glycero-3-phosphocholine + CMP + H+  (cytosol)
   Genes: CHPT1 or CEPT1

7. HMR_7615, EC 3.1.1.4
   1-radyl-2-acyl-sn-glycero-3-phosphocholine + H2O => 1-organyl-2-lyso-sn-glycero-3-phosphocholine + H+ + fatty acid pool  (cytosol)
   Genes: PLA2G10 or PLA2G3 or PLA2G4C or PLA2G4A or PLA2G2D or PLA2G12A or PLA2G5 or PLA2G12B or PLA2G2F or PLA2G4D or PLB1 or PLA2G4F or JMJD7-PLA2G4B or PLA2G1B or PLAAT3 or PLA2G6 or PLA2G2C or PLA2G4E or PLA2G2A or PLA2G2E or PLA2G4B

8. HMR_7614, EC 2.3.1.23
   1-organyl-2-lyso-sn-glycero-3-phosphocholine + acyl-CoA pool => 1-radyl-2-acyl-sn-glycero-3-phosphocholine + CoA  (cytosol)
   Genes: LPCAT2 or LPCAT3 or LPCAT1 or LPCAT4

9. HMR_7604, EC 2.7.8.1
   1-alkenyl-2-acylglycerol + CDP-ethanolamine <=> CMP + H+ + O-1-alk-1-enyl-2-acyl-sn-glycero-3-phosphoethanolamine  (cytosol)
   Genes: CEPT1 or SELENOI

10. HMR_7603, EC 3.1.1.4
   H2O + O-1-alk-1-enyl-2-acyl-sn-glycero-3-phosphoethanolamine => 1-(1-alkenyl)-sn-glycero-3-phosphoethanolamine + H+ + fatty acid pool  (cytosol)
   Genes: PLA2G10 or PLA2G3 or PLA2G4C or PLA2G4A or PLA2G2D or PLA2G12A or PLA2G5 or PLA2G12B or PLA2G2F or PLA2G4D or PLB1 or PLA2G4F or JMJD7-PLA2G4B or PLA2G1B or PLAAT3 or PLA2G6 or PLA2G2C or PLA2G4E or PLA2G2A or PLA2G2E or PLA2G4B

11. HMR_7602, EC 2.3.1.23
   1-(1-alkenyl)-sn-glycero-3-phosphoethanolamine + acyl-CoA pool => CoA + O-1-alk-1-enyl-2-acyl-sn-glycero-3-phosphoethanolamine  (cytosol)
   Genes: LPCAT2 or LPCAT3 or LPCAT1 or LPCAT4

12. HMR_7605, EC 3.1.4.4
   H2O + O-1-alk-1-enyl-2-acyl-sn-glycero-3-phosphoethanolamine => 2-acyl-1-(1-alkenyl)-sn-glycero-3-phosphate + ethanolamine + H+  (cytosol)
   Genes: PLD1 or PLD3 or PLD2 or PLD4

13. HMR_7606, EC 3.1.4.38
   1-(1-alkenyl)-sn-glycero-3-phosphoethanolamine + H2O => 1-(1-alkenyl)-sn-glycerol + ethanolamine-phosphate + H+  (cytosol)
   Genes: ENPP6

14. HMR_7607, EC 3.1.4.39
   1-(1-alkenyl)-sn-glycero-3-phosphoethanolamine + H+ + H2O => 1-(1-alkenyl)-sn-glycero-3-phosphate + ethanolamine  (cytosol)
   Genes: ENPP2

15. HMR_7610, EC 2.7.8.2
   1-alkyl-2-acetyl-sn-glycerol + CDP-choline <=> 2-acetyl-1-alkyl-sn-glycero-3-phosphocholine + CMP + H+  (cytosol)
   Genes: CHPT1 or CEPT1

16. fatty acyl-CoA reduction
   2 H+ + 2 NADPH + acyl-CoA pool => CoA + 2 NADP+ + Hydroxy Alkyl Chain  (peroxisome)
   Genes: FAR2 or FAR1